One subsystem of EintestinalisATCC50506 (maureencarey/paradigm), a genome-scale metabolic model of an organism or community that the file does not name: 7 reactions and 1 gene.
The model file names no subsystems; reactions are grouped by the subsystem or pathway that their identifiers have in BiGG, VMH, KEGG or MetaCyc, so a group may be only a fragment of its pathway.

1. Fatty acid  CoA ligase  octadecanoate, EC 6.2.1.3
   ATP + CoA + Octadecanoate (n-C18:0) => AMP + Diphosphate + Stearoyl-CoA (n-C18:0CoA)  (cytosol)
   Genes: Eint_100850-t26_1-p1

2. Linoleic acid:CoA ligase (AMP-forming), EC 6.2.1.3
   ATP + CoA + Linoleic acid (all cis C18:2) n-6 => AMP + Linoleic coenzyme A + Diphosphate  (cytosol)
   Genes: Eint_100850-t26_1-p1

3. Fatty acid  CoA ligase  hexadecenoate
   ATP + CoA + Hexadecenoate (n-C16:1) => AMP + Hexadecenoyl-CoA (n-C16:1CoA) + Diphosphate  (cytosol)
   Genes: Eint_100850-t26_1-p1

4. Gamma-Linolenic acid:CoA ligase (AMP-forming)
   ATP + CoA + Gamma-linolenic acid => AMP + Gamma-linolenoyl-CoA + Diphosphate  (cytosol)
   Genes: Eint_100850-t26_1-p1

5. Fatty acid  CoA ligase  hexadecanoate, EC 6.2.1.3
   ATP + CoA + Hexadecanoate (n-C16:0) => AMP + Palmitoyl-CoA (n-C16:0CoA) + Diphosphate  (cytosol)
   Genes: Eint_100850-t26_1-p1

6. Fatty acid  CoA ligase  octadecenoate
   ATP + CoA + Octadecenoate (n-C18:1) => AMP + Octadecenoyl-CoA (n-C18:1CoA) + Diphosphate  (cytosol)
   Genes: Eint_100850-t26_1-p1

7. Alpha-Linolenic acid:CoA ligase (AMP-forming), EC 6.2.1.3
   ATP + CoA + Alpha-Linolenic acid, C18:3, n-3 => AMP + Alpha-Linolenoyl-CoA + Diphosphate  (cytosol)
   Genes: Eint_100850-t26_1-p1

Subsystem: Fatty acid activation